Caprolactam degradation in Syntrophomonas wolfei subsp. wolfei (strain DSM 2245B / Goettingen)
Subsystem of Path2Models BMID000000140261, a genome-scale metabolic model of Syntrophomonas wolfei subsp. wolfei (strain DSM 2245B / Goettingen). It holds 1 reaction and 7 genes.
The model assigns no subsystems; reactions are grouped by the KEGG pathway of their KEGG reaction, so a group may be only a fragment of its pathway. Arrows are two-way because the pipeline did not curate directions.

- H(+) + NADH(2-) + 3-oxoadipyl-CoA(5-) <=> 3-hydroxyadipyl-CoA + NAD(+) in the intracellular. (S)-3-hydroxyacyl-CoA:NAD+ oxidoreductase (EC 1.1.1.157, 1.1.1.35), encoded by Swol_0307 or Swol_0435 or Swol_0791 or Swol_1171 or Swol_1485 or Swol_1935 or Swol_2030. KEGG R06941.